Pathway: Microbial metabolism in diverse environments - Brucella anthropi OAB (part 1 of 2)
KEGG pathway oah01120
Organism: Brucella anthropi OAB (Prokaryotes > Bacteria > Alphaproteobacteria > Brucella)
Genes are placed on KEGG's reference pathway by orthology. The organism may not use every step.
Class: Pathway map

Pentose phosphate pathway (Pentose phosphate cycle) (module M00004, complete in this genome):
Step 1: beta-D-Glucose 6-phosphate <=> D-Glucono-1,5-lactone 6-phosphate. beta-D-Glucose 6-phosphate + NADP+ <=> D-Glucono-1,5-lactone 6-phosphate + NADPH + H+ (R02736, EC 1.1.1.363, 1.1.1.49). Catalysed by glucose-6-phosphate 1-dehydrogenase: zwf (DR92_4300). Alternatively: beta-D-Glucose 6-phosphate + NAD+ <=> D-Glucono-1,5-lactone 6-phosphate + NADH + H+ (R10907, EC 1.1.1.363). Catalysed by glucose-6-phosphate 1-dehydrogenase: zwf.
Step 2: D-Glucono-1,5-lactone 6-phosphate <=> 6-Phospho-D-gluconate. D-Glucono-1,5-lactone 6-phosphate + H2O <=> 6-Phospho-D-gluconate (R02035, EC 3.1.1.31). Catalysed by 6-phosphogluconolactonase: pgl (DR92_4299).
Step 3: 6-Phospho-D-gluconate <=> D-Ribulose 5-phosphate. 6-Phospho-D-gluconate + NADP+ <=> D-Ribulose 5-phosphate + CO2 + NADPH + H+ (R01528, EC 1.1.1.44). Catalysed by 6-phosphogluconate dehydrogenase: gnd (DR92_4016). Alternatively: 6-Phospho-D-gluconate + NAD+ <=> D-Ribulose 5-phosphate + CO2 + NADH + H+ (R10221, EC 1.1.1.343). Catalysed by 6-phosphogluconate dehydrogenase: gnd.
Step 4: D-Ribulose 5-phosphate <=> D-Xylulose 5-phosphate (R01529, EC 5.1.3.1). Catalysed by ribulose-phosphate 3-epimerase: rpe (DR92_1836).
Step 5: From the product of step 3: D-Ribulose 5-phosphate <=> D-Ribose 5-phosphate. D-Ribose 5-phosphate <=> D-Ribulose 5-phosphate (R01056, EC 5.3.1.6). Catalysed by ribose 5-phosphate isomerase A: rpiA (DR92_1585).
Step 6: D-Ribose 5-phosphate + D-Xylulose 5-phosphate <=> Sedoheptulose 7-phosphate + D-Glyceraldehyde 3-phosphate. Sedoheptulose 7-phosphate + D-Glyceraldehyde 3-phosphate <=> D-Ribose 5-phosphate + D-Xylulose 5-phosphate (R01641, EC 2.2.1.1). Catalysed by transketolase: tkt (DR92_3603), DR92_3714, DR92_3715, tkt (DR92_743).
Step 7: Sedoheptulose 7-phosphate + D-Glyceraldehyde 3-phosphate <=> D-Erythrose 4-phosphate + D-Fructose 6-phosphate (R08575, EC 2.2.1.2). Catalysed by transaldolase: fsa (DR92_650).
Step 8: D-Erythrose 4-phosphate + D-Xylulose 5-phosphate <=> D-Fructose 6-phosphate + D-Glyceraldehyde 3-phosphate. D-Fructose 6-phosphate + D-Glyceraldehyde 3-phosphate <=> D-Erythrose 4-phosphate + D-Xylulose 5-phosphate (R01067, EC 2.2.1.1). Catalysed by transketolase: tkt, DR92_3714, DR92_3715.
Step 9: D-Fructose 6-phosphate <=> alpha-D-Glucose 6-phosphate. alpha-D-Glucose 6-phosphate <=> D-Fructose 6-phosphate (R13199, EC 5.3.1.9). Catalysed by glucose-6-phosphate isomerase: DR92_2571.
Step 10: alpha-D-Glucose 6-phosphate <=> beta-D-Glucose 6-phosphate (R02739, EC 5.3.1.9). Catalysed by glucose-6-phosphate isomerase: DR92_2571.

Denitrification, nitrate => nitrogen (module M00529, complete in this genome):
Step 1: Nitrate <=> Nitrite. Nitrite + Acceptor + H2O <=> Nitrate + Reduced acceptor (R00798, EC 1.7.99.-). Catalysed by nitrate reductase / nitrite oxidoreductase, alpha subunit: DR92_3614; nitrate reductase / nitrite oxidoreductase, beta subunit: narH (DR92_3613); nitrate reductase gamma subunit: narI (DR92_3611).
Step 2: Nitrite <=> Nitric oxide. Nitric oxide + H2O + Ferricytochrome c <=> Nitrite + Ferrocytochrome c + H+ (R00783, EC 1.7.2.1). Catalysed by nitrite reductase (NO-forming): nirK (DR92_3865), nirK (DR92_659). Alternatively: Nitric oxide + H2O + Oxidized azurin <=> Nitrite + Reduced azurin + H+ (R00785, EC 1.7.2.1). Catalysed by nitrite reductase (NO-forming): nirK.
Step 3: Nitric oxide <=> Nitrous oxide. 2 Nitric oxide + 2 Ferrocytochrome c + 2 H+ <=> Nitrous oxide + 2 Ferricytochrome c + H2O (R00294, EC 1.7.2.5). Catalysed by nitric oxide reductase subunit C: norC (DR92_3858); nitric oxide reductase subunit B: norB (DR92_3857).
Step 4: Nitrous oxide <=> Nitrogen. Nitrogen + 2 Ferricytochrome c + H2O <=> Nitrous oxide + 2 Ferrocytochrome c + 2 H+ (R02804, EC 1.7.2.4). Catalysed by nitrous-oxide reductase: nosZ (DR92_3899).

Entner-Doudoroff pathway, glucose-6P => glyceraldehyde-3P + pyruvate (module M00008, complete in this genome):
Step 1: beta-D-Glucose 6-phosphate <=> D-Glucono-1,5-lactone 6-phosphate. Reaction R02736 (zwf), as in step 1 of module M00004.
Step 2: D-Glucono-1,5-lactone 6-phosphate <=> 6-Phospho-D-gluconate. Reaction R02035 (pgl), as in step 2 of module M00004.
Step 3: 6-Phospho-D-gluconate <=> 2-Dehydro-3-deoxy-6-phospho-D-gluconate. 6-Phospho-D-gluconate <=> 2-Dehydro-3-deoxy-6-phospho-D-gluconate + H2O (R02036, EC 4.2.1.12). Catalysed by phosphogluconate dehydratase: edd (DR92_4298).
Step 4: 2-Dehydro-3-deoxy-6-phospho-D-gluconate <=> D-Glyceraldehyde 3-phosphate + Pyruvate (R05605, EC 4.1.2.14). Catalysed by 2-dehydro-3-deoxyphosphogluconate aldolase / (4S)-4-hydroxy-2-oxoglutarate aldolase: eda (DR92_3992).

Ectoine degradation, ectoine => aspartate (module M00919, complete in this genome):
Step 1: Ectoine <=> N(alpha)-Acetyl-L-2,4-diaminobutyrate. Ectoine + H2O <=> N(alpha)-Acetyl-L-2,4-diaminobutyrate (R09800, EC 3.5.4.44). Catalysed by ectoine hydrolase: eutD (DR92_3019).
Step 2: N(alpha)-Acetyl-L-2,4-diaminobutyrate <=> L-2,4-Diaminobutanoate. N(alpha)-Acetyl-L-2,4-diaminobutyrate + H2O <=> L-2,4-Diaminobutanoate + Acetate (R09801, EC 3.5.1.125). Catalysed by N2-acetyl-L-2,4-diaminobutanoate deacetylase: eutE (DR92_3020).
Step 3: L-2,4-Diaminobutanoate <=> L-Aspartate 4-semialdehyde. L-Glutamate + L-Aspartate 4-semialdehyde <=> 2-Oxoglutarate + L-2,4-Diaminobutanoate (R06977, EC 2.6.1.76). Catalysed by L-2,4-diaminobutyrate transaminase: DR92_3014.
Step 4: L-Aspartate 4-semialdehyde <=> L-Aspartate. L-Aspartate 4-semialdehyde + NAD+ + H2O <=> L-Aspartate + NADH + H+ (R09805, EC 1.2.1.-). Catalysed by aspartate-semialdehyde dehydrogenase: gabD (DR92_3015).

Phosphate acetyltransferase-acetate kinase pathway, acetyl-CoA => acetate (module M00579, complete in this genome):
Step 1: Acetyl-CoA <=> Acetyl phosphate. Acetyl-CoA + Orthophosphate <=> CoA + Acetyl phosphate (R00230, EC 2.3.1.8). Catalysed by phosphate acetyltransferase: pta (DR92_2985).
Step 2: Acetyl phosphate <=> Acetate. ATP + Acetate <=> ADP + Acetyl phosphate (R00315, EC 2.7.2.1). Catalysed by acetate kinase: ackA (DR92_4651).

CAM (Crassulacean acid metabolism), light (module M00169, complete in this genome):
Step 1: (S)-Malate <=> Pyruvate + CO2. (S)-Malate + NADP+ <=> Pyruvate + CO2 + NADPH + H+ (R00216, EC 1.1.1.40). Catalysed by malate dehydrogenase (oxaloacetate-decarboxylating)(NADP+): dme (DR92_1593), tme (DR92_89).
Step 2: Pyruvate <=> Phosphoenolpyruvate. ATP + Pyruvate + Orthophosphate <=> AMP + Phosphoenolpyruvate + Diphosphate (R00206, EC 2.7.9.1). Catalysed by pyruvate, orthophosphate dikinase: ppdK (DR92_2255).

Reductive pentose phosphate cycle (Calvin cycle) (module M00165, partly present):
Step 1: CO2 + D-Ribulose 1,5-bisphosphate <=> 3-Phospho-D-glycerate. Reaction R00024. No gene is listed for this step.
Step 2: 3-Phospho-D-glycerate <=> 3-Phospho-D-glyceroyl phosphate. ATP + 3-Phospho-D-glycerate <=> ADP + 3-Phospho-D-glyceroyl phosphate (R01512, EC 2.7.2.3). Catalysed by phosphoglycerate kinase: DR92_740.
Step 3: 3-Phospho-D-glyceroyl phosphate <=> D-Glyceraldehyde 3-phosphate. D-Glyceraldehyde 3-phosphate + Orthophosphate + NAD+ <=> 3-Phospho-D-glyceroyl phosphate + NADH + H+ (R01061, EC 1.2.1.12). Catalysed by glyceraldehyde 3-phosphate dehydrogenase (phosphorylating): gap (DR92_742).
Step 4: D-Glyceraldehyde 3-phosphate <=> Glycerone phosphate (R01015, EC 5.3.1.1). Catalysed by triosephosphate isomerase (TIM): tpiA (DR92_1543).
Step 5: D-Glyceraldehyde 3-phosphate + Glycerone phosphate <=> D-Fructose 1,6-bisphosphate. D-Fructose 1,6-bisphosphate <=> Glycerone phosphate + D-Glyceraldehyde 3-phosphate (R01068, EC 4.1.2.13). Catalysed by fructose-bisphosphate aldolase, class I: fbab (DR92_738); fructose-bisphosphate aldolase, class II: fba (DR92_3601).
Step 6: D-Fructose 1,6-bisphosphate <=> D-Fructose 6-phosphate. D-Fructose 1,6-bisphosphate + H2O <=> D-Fructose 6-phosphate + Orthophosphate (R00762, EC 3.1.3.11). Catalysed by fructose-1,6-bisphosphatase I: DR92_3602; fructose-1,6-bisphosphatase II / sedoheptulose-1,7-bisphosphatase: glpX (DR92_1409).
Step 7: D-Fructose 6-phosphate + D-Glyceraldehyde 3-phosphate <=> D-Erythrose 4-phosphate + D-Xylulose 5-phosphate. Reaction R01067 (tkt, DR92_3714, DR92_3715), as in step 8 of module M00004.
Step 8: D-Erythrose 4-phosphate + Glycerone phosphate <=> Sedoheptulose 1,7-bisphosphate. Sedoheptulose 1,7-bisphosphate <=> Glycerone phosphate + D-Erythrose 4-phosphate (R01829, EC 4.1.2.13). Catalysed by fructose-bisphosphate aldolase, class I: fbab; fructose-bisphosphate aldolase, class II: fba.
Step 9: From the product of step 7: D-Erythrose 4-phosphate + D-Fructose 6-phosphate <=> Sedoheptulose 7-phosphate + D-Glyceraldehyde 3-phosphate. Reaction R08575 (fsa), as in step 7 of module M00004.
Step 10: From the product of step 8: Sedoheptulose 1,7-bisphosphate <=> Sedoheptulose 7-phosphate. Sedoheptulose 1,7-bisphosphate + H2O <=> Sedoheptulose 7-phosphate + Orthophosphate (R01845, EC 3.1.3.11, 3.1.3.37). Catalysed by fructose-1,6-bisphosphatase II / sedoheptulose-1,7-bisphosphatase: glpX.
Step 11: Sedoheptulose 7-phosphate + D-Glyceraldehyde 3-phosphate <=> D-Ribose 5-phosphate + D-Xylulose 5-phosphate. Reaction R01641 (tkt, DR92_3714, DR92_3715), as in step 6 of module M00004.
Step 12: D-Ribose 5-phosphate <=> D-Ribulose 5-phosphate. Reaction R01056 (rpiA), as in step 5 of module M00004.
Step 13: From the product of step 11: D-Xylulose 5-phosphate <=> D-Ribulose 5-phosphate. Reaction R01529 (rpe), as in step 4 of module M00004.
Step 14: D-Ribulose 5-phosphate <=> D-Ribulose 1,5-bisphosphate. Reaction R01523. No gene is listed for this step.

Reductive citrate cycle (Arnon-Buchanan cycle) (module M00173, partly present):
Step 1: Acetyl-CoA <=> Pyruvate. Reaction R01196 or R10866. No gene is listed for this step.
Step 2: Pyruvate <=> Phosphoenolpyruvate. Reaction R00206 (ppdK), as in step 2 of module M00169.
Step 3: Phosphoenolpyruvate <=> Oxaloacetate. Reaction R00345. No gene is listed for this step.
  Alternative to steps 2-3: Pyruvate <=> Oxaloacetate. ATP + Pyruvate + HCO3- <=> ADP + Orthophosphate + Oxaloacetate (R00344, EC 6.4.1.1). Catalysed by pyruvate carboxylase: pyc (DR92_670).
Step 4: Oxaloacetate <=> (S)-Malate. (S)-Malate + NAD+ <=> Oxaloacetate + NADH + H+ (R00342, EC 1.1.1.37). Catalysed by malate dehydrogenase: mdh (DR92_471).
Step 5: (S)-Malate <=> Fumarate. (S)-Malate <=> Fumarate + H2O (R01082, EC 4.2.1.2). Catalysed by fumarate hydratase, class I: DR92_1732; fumarate hydratase, class II: fumC (DR92_3481).
Step 6: Fumarate <=> Succinate. Quinone + Succinate <=> Hydroquinone + Fumarate (R02164, EC 1.3.5.1). Catalysed by succinate dehydrogenase flavoprotein subunit: sdhA (DR92_494); succinate dehydrogenase iron-sulfur subunit: DR92_495; succinate dehydrogenase cytochrome b subunit: sdhC (DR92_492); succinate dehydrogenase membrane anchor subunit: sdhD (DR92_493).
Step 7: Succinate <=> Succinyl-CoA. ATP + Succinate + CoA <=> ADP + Orthophosphate + Succinyl-CoA (R00405, EC 6.2.1.5). Catalysed by succinyl-CoA synthetase alpha subunit: sucD (DR92_473); succinyl-CoA synthetase beta subunit: sucC (DR92_472).
Step 8: Succinyl-CoA <=> 2-Oxoglutarate. Reaction R01197. No gene is listed for this step.
Step 9: 2-Oxoglutarate <=> Isocitrate. Isocitrate + NADP+ <=> 2-Oxoglutarate + CO2 + NADPH + H+ (R00267, EC 1.1.1.42). Catalysed by isocitrate dehydrogenase: DR92_1484.
Step 10: Isocitrate <=> cis-Aconitate. Isocitrate <=> cis-Aconitate + H2O (R01900, EC 4.2.1.3). Catalysed by aconitate hydratase: acnA (DR92_142).
Step 11: cis-Aconitate <=> Citrate. Citrate <=> cis-Aconitate + H2O (R01325, EC 4.2.1.3). Catalysed by aconitate hydratase: acnA.
Step 12: Citrate <=> (3S)-Citryl-CoA. Reaction R01322. No gene is listed for this step.
Step 13: (3S)-Citryl-CoA <=> Oxaloacetate + Acetyl-CoA. Reaction R00354. No gene is listed for this step.

Lysine degradation, bacteria, L-lysine => D-lysine => succinate (module M00960, partly present):
Step 1: L-Lysine <=> D-Lysine (R00460, EC 5.1.1.10). Catalysed by amino-acid racemase: DR92_2391.
Step 2: D-Lysine <=> 6-Amino-2-oxohexanoate (R13034). Catalysed by D-lysine oxidase: DR92_2783.
Step 3: 6-Amino-2-oxohexanoate => Delta1-Piperideine-2-carboxylate. 6-Amino-2-oxohexanoate <=> Delta1-Piperideine-2-carboxylate + H2O (R04175). Non-enzymatic.
Step 4: Delta1-Piperideine-2-carboxylate <=> L-Pipecolate. L-Pipecolate + NADP+ <=> Delta1-Piperideine-2-carboxylate + NADPH + H+ (R02203, EC 1.5.1.21). Catalysed by delta1-piperideine-2-carboxylate reductase: DR92_3606.
Step 5: L-Pipecolate <=> (S)-2,3,4,5-Tetrahydropyridine-2-carboxylate. (S)-2,3,4,5-Tetrahydropyridine-2-carboxylate <=> L-Pipecolate (R08414). Catalysed by L-pipecolate oxidase: DR92_1028.
Step 6: (S)-2,3,4,5-Tetrahydropyridine-2-carboxylate => L-2-Aminoadipate 6-semialdehyde. Reaction R02317. No gene is listed for this step.
Step 7: L-2-Aminoadipate 6-semialdehyde <=> L-2-Aminoadipate (R13037). Catalysed by L-aminoadipate-semialdehyde dehydrogenase: DR92_1025.
Step 8: L-2-Aminoadipate <=> 2-Oxoadipate. Reaction R01939. No gene is listed for this step.
Step 9: 2-Oxoadipate <=> (R)-2-Hydroxyglutarate. 2-Oxoadipate + Oxygen <=> (R)-2-Hydroxyglutarate + CO2 (R13011, EC 1.13.11.93). Catalysed by 2-oxoadipate dioxygenase/decarboxylase: DR92_1026.
Step 10: (R)-2-Hydroxyglutarate <=> 2-Oxoglutarate. Reaction R13036. No gene is listed for this step.
Step 11: 2-Oxoglutarate <=> Succinate. Reaction R12216. No gene is listed for this step.

Ectoine biosynthesis, aspartate => ectoine (module M00033, partly present):
Step 1: L-Aspartate <=> 4-Phospho-L-aspartate. ATP + L-Aspartate <=> ADP + 4-Phospho-L-aspartate (R00480, EC 2.7.2.4). Catalysed by aspartate kinase: DR92_577.
Step 2: 4-Phospho-L-aspartate <=> L-Aspartate 4-semialdehyde. L-Aspartate 4-semialdehyde + Orthophosphate + NADP+ <=> 4-Phospho-L-aspartate + NADPH + H+ (R02291, EC 1.2.1.11). Catalysed by aspartate-semialdehyde dehydrogenase: asd (DR92_3198).
Step 3: L-Aspartate 4-semialdehyde <=> L-2,4-Diaminobutanoate. Reaction R06977 (DR92_3014), as in step 3 of module M00919.
Step 4: L-2,4-Diaminobutanoate <=> N(gamma)-Acetyldiaminobutyrate. Reaction R06978. No gene is listed for this step.
Step 5: N(gamma)-Acetyldiaminobutyrate <=> Ectoine. N(gamma)-Acetyldiaminobutyrate <=> H2O + Ectoine (R06979, EC 4.2.1.108). Catalysed by L-ectoine synthase: ectC (DR92_3750).

Assimilatory sulfate reduction, sulfate => H2S (module M00176, partly present):
Step 1: Sulfate <=> Adenylyl sulfate. ATP + Sulfate <=> Diphosphate + Adenylyl sulfate (R00529, EC 2.7.7.4). Catalysed by bifunctional enzyme CysN/CysC: cysC (DR92_46); sulfate adenylyltransferase subunit 2: cysD (DR92_47).
Step 2: Adenylyl sulfate <=> 3'-Phosphoadenylyl sulfate. ATP + Adenylyl sulfate <=> ADP + 3'-Phosphoadenylyl sulfate (R00509, EC 2.7.1.25). Catalysed by bifunctional enzyme CysN/CysC: cysC.
Step 3: 3'-Phosphoadenylyl sulfate <=> Sulfite. Thioredoxin + 3'-Phosphoadenylyl sulfate <=> Thioredoxin disulfide + Sulfite + Adenosine 3',5'-bisphosphate (R02021, EC 1.8.4.8). Catalysed by phosphoadenosine phosphosulfate reductase: cysH (DR92_56).
Step 4: Sulfite <=> Hydrogen sulfide. Hydrogen sulfide + 3 NADP+ + 3 H2O <=> Sulfite + 3 NADPH + 3 H+ (R00858, EC 1.8.1.2). Catalysed by sulfite reductase (NADPH) hemoprotein beta-component: DR92_57.

Galacturonate degradation, bacteria, galacturonate => pyruvate + glyceraldehyde-3P (module M00631, partly present):
Step 1: D-Galacturonate <=> D-Tagaturonate. Reaction R01983. No gene is listed for this step.
Step 2: D-Tagaturonate <=> D-Altronate. D-Altronate + NAD+ <=> D-Tagaturonate + NADH + H+ (R02555, EC 1.1.1.58). Catalysed by tagaturonate reductase: DR92_4354.
Step 3: D-Altronate <=> 2-Dehydro-3-deoxy-D-gluconate. Reaction R01540. No gene is listed for this step.
Step 4: 2-Dehydro-3-deoxy-D-gluconate <=> 2-Dehydro-3-deoxy-6-phospho-D-gluconate. ATP + 2-Dehydro-3-deoxy-D-gluconate <=> ADP + 2-Dehydro-3-deoxy-6-phospho-D-gluconate (R01541, EC 2.7.1.45). Catalysed by 2-dehydro-3-deoxygluconokinase: DR92_1828.
Step 5: 2-Dehydro-3-deoxy-6-phospho-D-gluconate <=> Pyruvate + D-Glyceraldehyde 3-phosphate. Reaction R05605 (eda), as in step 4 of module M00008.

Further reactions:
  Acetyl-CoA <=> Malonyl-CoA. ATP + Acetyl-CoA + HCO3- <=> ADP + Orthophosphate + Malonyl-CoA (R00742, EC 6.4.1.2). Catalysed by acetyl-CoA carboxylase, biotin carboxylase subunit: accC (DR92_1783); acetyl-CoA carboxylase carboxyl transferase subunit alpha: accA (DR92_447); acetyl-CoA carboxylase carboxyl transferase subunit beta: accD (DR92_351); acetyl-CoA carboxylase biotin carboxyl carrier protein: accB (DR92_1782).
  3-Hydroxypropionyl-CoA <=> Propenoyl-CoA. 3-Hydroxypropionyl-CoA <=> Propenoyl-CoA + H2O (R03045, EC 4.2.1.17). Catalysed by enoyl-CoA hydratase: DR92_250; 3-hydroxyacyl-CoA dehydrogenase / enoyl-CoA hydratase / 3-hydroxybutyryl-CoA epimerase: DR92_4224.
  Propanoyl-CoA <=> (S)-Methylmalonyl-CoA. ATP + Propanoyl-CoA + HCO3- <=> ADP + Orthophosphate + (S)-Methylmalonyl-CoA (R01859, EC 6.4.1.3). Catalysed by propionyl-CoA carboxylase alpha subunit: pccA (DR92_1494); propionyl-CoA carboxylase beta subunit: pccB (DR92_1495).
  (S)-Methylmalonyl-CoA <=> (R)-Methylmalonyl-CoA. (R)-Methylmalonyl-CoA <=> (S)-Methylmalonyl-CoA (R02765, EC 5.1.99.1). Catalysed by methylmalonyl-CoA/ethylmalonyl-CoA epimerase: mce (DR92_1868).
  (R)-Methylmalonyl-CoA <=> Succinyl-CoA (R00833, EC 5.4.99.2). Catalysed by methylmalonyl-CoA mutase: DR92_1493.
  Crotonoyl-CoA <=> (S)-3-Hydroxybutanoyl-CoA. (S)-3-Hydroxybutanoyl-CoA <=> Crotonoyl-CoA + H2O (R03026, EC 4.2.1.17). Catalysed by enoyl-CoA hydratase: DR92_250; 3-hydroxyacyl-CoA dehydrogenase / enoyl-CoA hydratase / 3-hydroxybutyryl-CoA epimerase: DR92_4224.
  (S)-3-Hydroxybutanoyl-CoA <=> Acetoacetyl-CoA. (S)-3-Hydroxybutanoyl-CoA + NAD+ <=> Acetoacetyl-CoA + NADH + H+ (R01975, EC 1.1.1.35). Catalysed by 3-hydroxyacyl-CoA dehydrogenase / enoyl-CoA hydratase / 3-hydroxybutyryl-CoA epimerase: DR92_4224; 3-hydroxyacyl-CoA dehydrogenase: DR92_4236.
  Acetoacetyl-CoA <=> Acetyl-CoA. 2 Acetyl-CoA <=> CoA + Acetoacetyl-CoA (R00238, EC 2.3.1.9). Catalysed by acetyl-CoA C-acetyltransferase: DR92_3396, DR92_4223, phbA (DR92_681).
  Catechol <=> 2-Hydroxymuconate semialdehyde. Catechol + Oxygen <=> 2-Hydroxymuconate semialdehyde (R00816, EC 1.13.11.2). Catalysed by catechol 2,3-dioxygenase: DR92_1838.
  4-Methylcatechol <=> 2-Hydroxy-5-methyl-cis,cis-muconic semialdehyde. 4-Methylcatechol + Oxygen <=> 2-Hydroxy-5-methyl-cis,cis-muconic semialdehyde (R05295, EC 1.13.11.2). Catalysed by catechol 2,3-dioxygenase: DR92_1838.
  (2S)-Ethylmalonyl-CoA <=> (2R)-Ethylmalonyl-CoA (R09979, EC 5.1.99.1). Catalysed by methylmalonyl-CoA/ethylmalonyl-CoA epimerase: mce.
  Oxaloacetate + Acetyl-CoA <=> Citrate. Citrate + CoA <=> Acetyl-CoA + H2O + Oxaloacetate (R00351, EC 2.3.3.1). Catalysed by citrate synthase: gltA (DR92_1534), DR92_1595, DR92_1596.
  Isocitrate <=> Oxalosuccinate. Isocitrate + NADP+ <=> Oxalosuccinate + NADPH + H+ (R01899, EC 1.1.1.42). Catalysed by isocitrate dehydrogenase: DR92_1484.
  Oxalosuccinate <=> 2-Oxoglutarate. Oxalosuccinate <=> 2-Oxoglutarate + CO2 (R00268, EC 1.1.1.42). Catalysed by isocitrate dehydrogenase: DR92_1484.
  2-Oxoglutarate <=> L-Glutamate. L-Glutamate + NADP+ + H2O <=> 2-Oxoglutarate + Ammonia + NADPH + H+ (R00248, EC 1.4.1.13, 1.4.1.4). Catalysed by glutamate dehydrogenase (NADP+): gdhA (DR92_7); glutamate synthase (NADPH) large chain: DR92_3972; glutamate synthase (NADPH) small chain: gltD (DR92_3973).
  5-Oxopentanoate <=> Glutarate. 5-Oxopentanoate + NAD+ + H2O <=> Glutarate + NADH + H+ (R02401, EC 1.2.1.20). Catalysed by succinate-semialdehyde dehydrogenase / glutarate-semialdehyde dehydrogenase: DR92_3854, DR92_830.
  (S)-2-Hydroxyglutarate <=> 2-Oxoglutarate. (S)-2-Hydroxyglutarate + Quinone <=> 2-Oxoglutarate + Hydroquinone (R12217, EC 1.1.5.13). Catalysed by (S)-2-hydroxyglutarate dehydrogenase: DR92_857.
  Glutarate <=> Glutaryl-CoA. Glutarate + Succinyl-CoA <=> Glutaryl-CoA + Succinate (R13035, EC 2.8.3.-). Catalysed by glutaryl-CoA transferase: DR92_1672.
  Glutaryl-CoA <=> Crotonoyl-CoA. Glutaryl-CoA + Electron-transferring flavoprotein <=> Crotonoyl-CoA + Reduced electron-transferring flavoprotein + CO2 (R02488, EC 1.3.8.6). Catalysed by glutaryl-CoA dehydrogenase: DR92_1673.
  Glycine <=> L-Serine. 5,10-Methylenetetrahydrofolate + Glycine + H2O <=> Tetrahydrofolate + L-Serine (R00945, EC 2.1.2.1). Catalysed by glycine hydroxymethyltransferase: DR92_1985.
  Hydroxypyruvate <=> D-Glycerate. D-Glycerate + NAD+ <=> Hydroxypyruvate + NADH + H+ (R01388, EC 1.1.1.26, 1.1.1.81). Catalysed by glyoxylate reductase: DR92_268; glyoxylate/hydroxypyruvate reductase: DR92_241, DR92_3717.
  D-Glycerate <=> 2-Phospho-D-glycerate. D-Glycerate + ATP <=> 2-Phospho-D-glycerate + ADP (R08572, EC 2.7.1.165). Catalysed by glycerate 2-kinase: DR92_2477.
  2-Phospho-D-glycerate <=> Phosphoenolpyruvate. 2-Phospho-D-glycerate <=> Phosphoenolpyruvate + H2O (R00658, EC 4.2.1.11). Catalysed by enolase 1/2/3: eno (DR92_1548).
  trans-Cinnamate <=> cis-3-(3-Carboxyethenyl)-3,5-cyclohexadiene-1,2-diol. trans-Cinnamate + Oxygen + NADH + H+ <=> cis-3-(3-Carboxyethenyl)-3,5-cyclohexadiene-1,2-diol + NAD+ (R06783, EC 1.14.12.19). Catalysed by 3-phenylpropionate/trans-cinnamate dioxygenase ferredoxin reductase component: thcD (DR92_4393).
  5-Carboxy-2-pentenoyl-CoA <=> (3S)-3-Hydroxyadipyl-CoA. 5-Carboxy-2-pentenoyl-CoA + H2O <=> (3S)-3-Hydroxyadipyl-CoA (R06942, EC 4.2.1.17). Catalysed by enoyl-CoA hydratase: DR92_250; 3-hydroxyacyl-CoA dehydrogenase / enoyl-CoA hydratase / 3-hydroxybutyryl-CoA epimerase: DR92_4224.
  (3S)-3-Hydroxyadipyl-CoA <=> 3-Oxoadipyl-CoA. (3S)-3-Hydroxyadipyl-CoA + NAD+ <=> 3-Oxoadipyl-CoA + NADH + H+ (R06941, EC 1.1.1.157, 1.1.1.35). Catalysed by 3-hydroxybutyryl-CoA dehydrogenase: DR92_555; 3-hydroxyacyl-CoA dehydrogenase / enoyl-CoA hydratase / 3-hydroxybutyryl-CoA epimerase: DR92_4224.
  3-Oxoadipyl-CoA <=> Succinyl-CoA. Succinyl-CoA + Acetyl-CoA <=> CoA + 3-Oxoadipyl-CoA (R00829, EC 2.3.1.174). Catalysed by 3-oxoadipyl-CoA thiolase: pcaF (DR92_2774), pcaF (DR92_4235).
  Acetate <=> Acetyl-CoA. ATP + Acetate + CoA <=> AMP + Diphosphate + Acetyl-CoA (R00235, EC 6.2.1.1). Catalysed by acetyl-CoA synthetase: DR92_3394, acs (DR92_642).
  10-Formyltetrahydrofolate <=> 5,10-Methenyltetrahydrofolate. 5,10-Methenyltetrahydrofolate + H2O <=> 10-Formyltetrahydrofolate + H+ (R01655, EC 3.5.4.9). Catalysed by methylenetetrahydrofolate dehydrogenase (NADP+) / methenyltetrahydrofolate cyclohydrolase: DR92_4297.
  5,10-Methenyltetrahydrofolate <=> 5,10-Methylenetetrahydrofolate. 5,10-Methylenetetrahydrofolate + NADP+ <=> 5,10-Methenyltetrahydrofolate + NADPH (R01220, EC 1.5.1.5). Catalysed by methylenetetrahydrofolate dehydrogenase (NADP+) / methenyltetrahydrofolate cyclohydrolase: DR92_4297.
  5,10-Methylenetetrahydrofolate <=> 5-Methyltetrahydrofolate. 5-Methyltetrahydrofolate + NAD+ <=> 5,10-Methylenetetrahydrofolate + NADH + H+ (R07168, EC 1.5.1.54). Catalysed by methylenetetrahydrofolate reductase (NADH): metF (DR92_1206).
  5-Aminopentanal <=> 5-Aminopentanoate. 5-Aminopentanal + NAD+ + H2O <=> 5-Aminopentanoate + NADH + H+ (R12215, EC 1.2.1.19). Catalysed by aminobutyraldehyde dehydrogenase: DR92_3754.
  Naphthalene <=> cis-1,2-Dihydronaphthalene-1,2-diol. Naphthalene + Oxygen + NADH + H+ <=> cis-1,2-Dihydronaphthalene-1,2-diol + NAD+ (R02968, EC 1.14.12.12). Catalysed by naphthalene 1,2-dioxygenase ferredoxin reductase component: DR92_3251, DR92_4202.
  (2R)-3-Sulfolactate <=> 3-Sulfopyruvate. (2R)-3-Sulfolactate + NAD+ <=> 3-Sulfopyruvate + NADH + H+ (R07136, EC 1.1.1.37). Catalysed by malate dehydrogenase: mdh.
  D-Galactonate <=> 2-Dehydro-3-deoxy-D-galactonate. D-Galactonate <=> 2-Dehydro-3-deoxy-D-galactonate + H2O (R03033, EC 4.2.1.6). Catalysed by galactonate dehydratase: DR92_2731, DR92_3147.
  3-Oxopropanoate <=> Acetyl-CoA. 3-Oxopropanoate + CoA + NAD+ <=> Acetyl-CoA + CO2 + NADH + H+ (R00705, EC 1.2.1.18, 1.2.1.27). Catalysed by malonate-semialdehyde dehydrogenase (acetylating) / methylmalonate-semialdehyde dehydrogenase: mmsA (DR92_618).
  3-Oxopropanoate <=> Acetyl-CoA. 3-Oxopropanoate + CoA + NADP+ <=> Acetyl-CoA + CO2 + NADPH + H+ (R00706, EC 1.2.1.18). Catalysed by malonate-semialdehyde dehydrogenase (acetylating) / methylmalonate-semialdehyde dehydrogenase: mmsA.
  Oxaloacetate <=> Phosphoenolpyruvate. ATP + Oxaloacetate <=> ADP + Phosphoenolpyruvate + CO2 (R00341, EC 4.1.1.49). Catalysed by phosphoenolpyruvate carboxykinase (ATP): pckA (DR92_366).
  2-Oxo-2,3-dihydrofuran-5-acetate <=> 3-Oxoadipate. 2-Oxo-2,3-dihydrofuran-5-acetate + H2O <=> 3-Oxoadipate (R02991, EC 3.1.1.24). Catalysed by 3-oxoadipate enol-lactonase: pcaD (DR92_2767).
  3-(Methylthio)propanoyl-CoA <=> 3-(Methylthio)acryloyl-CoA. 3-(Methylthio)propanoyl-CoA + Acceptor <=> 3-(Methylthio)acryloyl-CoA + Reduced acceptor (R11130, EC 1.3.99.41). Catalysed by 3-(methylsulfanyl)propanoyl-CoA dehydrogenase: DR92_2413, DR92_4222.
  Nitrate <=> Nitrite. Nitrate + Hydroquinone <=> Nitrite + Quinone + H2O (R09497, EC 1.7.5.1). Catalysed by nitrate reductase / nitrite oxidoreductase, alpha subunit: DR92_3614; nitrate reductase / nitrite oxidoreductase, beta subunit: narH; nitrate reductase gamma subunit: narI.
  Thiosulfate <=> Tetrathionate. 2 Thiosulfate + 2 Ferricytochrome c <=> Tetrathionate + 2 Ferrocytochrome c (R00029, EC 1.8.2.2). Catalysed by thiosulfate dehydrogenase: DR92_2251.
  Salicylate <=> 2,5-Dihydroxybenzoate. Salicylate + NADH + Oxygen + H+ <=> 2,5-Dihydroxybenzoate + NAD+ + H2O (R07709, EC 1.14.13.172). Catalysed by naphthalene 1,2-dioxygenase ferredoxin reductase component: DR92_3251, DR92_4202.
  Salicylate <=> 2,5-Dihydroxybenzoate. Salicylate + NADPH + Oxygen + H+ <=> 2,5-Dihydroxybenzoate + NADP+ + H2O (R07710, EC 1.14.13.172). Catalysed by naphthalene 1,2-dioxygenase ferredoxin reductase component: DR92_3251, DR92_4202.
  (Z)-But-2-ene-1,2,3-tricarboxylate <=> (2S,3R)-3-Hydroxybutane-1,2,3-tricarboxylate. (2S,3R)-3-Hydroxybutane-1,2,3-tricarboxylate <=> (Z)-But-2-ene-1,2,3-tricarboxylate + H2O (R04425, EC 4.2.1.99). Catalysed by aconitate hydratase A / 2-methylisocitrate dehydratase: acnA.
  Acetaldehyde <=> Acetate. Acetaldehyde + NAD+ + H2O <=> Acetate + NADH + H+ (R00710, EC 1.2.1.3). Catalysed by aldehyde dehydrogenase (NAD+): aldA (DR92_2710), DR92_3672, DR92_848.
  Acetaldehyde <=> Acetate. Acetaldehyde + NADP+ + H2O <=> Acetate + NADPH + H+ (R00711, EC 1.2.1.-). Catalysed by aldehyde dehydrogenase: acoD (DR92_37).
  Glycolate <=> Glyoxylate. Glycolate + NADP+ <=> Glyoxylate + NADPH + H+ (R00465, EC 1.1.1.79). Catalysed by glyoxylate/hydroxypyruvate reductase: DR92_241, DR92_3717.
  Glycolate <=> Glyoxylate. Glycolate + Oxygen <=> Glyoxylate + Hydrogen peroxide (R00475, EC 1.1.3.15). Catalysed by glycolate dehydrogenase FAD-linked subunit: DR92_3493; glycolate dehydrogenase FAD-binding subunit: DR92_3492; glycolate dehydrogenase iron-sulfur subunit: DR92_3491.
  Glycolate <=> Glyoxylate. Glycolate + Acceptor <=> Glyoxylate + Reduced acceptor (R00476, EC 1.1.99.14). Catalysed by glycolate dehydrogenase FAD-linked subunit: DR92_3493; glycolate dehydrogenase FAD-binding subunit: DR92_3492; glycolate dehydrogenase iron-sulfur subunit: DR92_3491.
  Glycolate <=> Glyoxylate. Glycolate + NAD+ <=> Glyoxylate + NADH + H+ (R00717, EC 1.1.1.26). Catalysed by glyoxylate reductase: DR92_268.
  Succinate <=> Succinyl-CoA. Succinyl-CoA + Acetate <=> Acetyl-CoA + Succinate (R10343, EC 2.8.3.18). Catalysed by succinyl-CoA:acetate CoA-transferase: DR92_1641.
  (S)-Malate <=> Glyoxylate. (S)-Malate + CoA <=> Acetyl-CoA + H2O + Glyoxylate (R00472, EC 2.3.3.9). Catalysed by malate synthase: glcB (DR92_824).
  Pyruvate <=> Phosphoenolpyruvate. ATP + Pyruvate <=> ADP + Phosphoenolpyruvate (R00200, EC 2.7.1.40). Catalysed by pyruvate kinase: pyk (DR92_718).
  Pyruvate <=> Acetyl-CoA. Pyruvate + CoA + NAD+ <=> Acetyl-CoA + CO2 + NADH + H+ (R00209, EC 1.2.1.104). Catalysed by pyruvate dehydrogenase E1 component subunit alpha: pdhA (DR92_1551); pyruvate dehydrogenase E1 component subunit beta: DR92_1552; pyruvate dehydrogenase E1 component: DR92_2279; dihydrolipoyl dehydrogenase: lpdA (DR92_1555), lpdA (DR92_2932), lpdA (DR92_479); pyruvate dehydrogenase E2 component (dihydrolipoyllysine-residue acetyltransferase): DR92_1553.
  Pyruvate + Succinate semialdehyde <=> 2,4-Dihydroxyhept-2-enedioate. Succinate semialdehyde + Pyruvate <=> 2,4-Dihydroxyhept-2-enedioate (R01647, EC 4.1.2.52). Catalysed by 4-hydroxy-2-oxoheptanedioate aldolase: DR92_1840.
  Succinate semialdehyde <=> Succinate. Succinate semialdehyde + NAD+ + H2O <=> Succinate + NADH + H+ (R00713, EC 1.2.1.16). Catalysed by succinate-semialdehyde dehydrogenase / glutarate-semialdehyde dehydrogenase: DR92_3854, DR92_830.
  Succinate semialdehyde <=> Succinate. Succinate semialdehyde + NADP+ + H2O <=> Succinate + NADPH + H+ (R00714, EC 1.2.1.16, 1.2.1.79). Catalysed by succinate-semialdehyde dehydrogenase / glutarate-semialdehyde dehydrogenase: DR92_3854, DR92_830.
  (S)-3-Hydroxybutanoyl-CoA <=> Acetoacetyl-CoA. (S)-3-Hydroxybutanoyl-CoA + NADP+ <=> Acetoacetyl-CoA + NADPH + H+ (R01976, EC 1.1.1.157). Catalysed by 3-hydroxybutyryl-CoA dehydrogenase: DR92_555.
  L-Glutamate <=> L-Glutamine. 2 L-Glutamate + NADP+ <=> L-Glutamine + 2-Oxoglutarate + NADPH + H+ (R00114, EC 1.4.1.13). Catalysed by glutamate synthase (NADPH) large chain: DR92_3972; glutamate synthase (NADPH) small chain: gltD.
  L-Glutamate <=> 2-Oxoglutarate. L-Glutamate + NAD+ + H2O <=> 2-Oxoglutarate + Ammonia + NADH + H+ (R00243, EC 1.4.1.2). Catalysed by glutamate dehydrogenase: DR92_634.
  2-Oxoglutarate <=> Succinyl-CoA. 2-Oxoglutarate + CoA + NAD+ <=> Succinyl-CoA + CO2 + NADH + H+ (R08549, EC 1.2.1.105). Catalysed by 2-oxoglutarate dehydrogenase E1 component: sucA (DR92_474); dihydrolipoyl dehydrogenase: lpdA; 2-oxoglutarate dehydrogenase E2 component (dihydrolipoamide succinyltransferase): sucB (DR92_475).
  4-Aminobutanoate <=> Succinate semialdehyde. 4-Aminobutanoate + Pyruvate <=> Succinate semialdehyde + L-Alanine (R10178, EC 2.6.1.96). Catalysed by 4-aminobutyrate---pyruvate transaminase: DR92_48.
  L-Glutamate <=> L-Glutamyl-tRNA(Glu). tRNA(Glu) + L-Glutamate + ATP <=> L-Glutamyl-tRNA(Glu) + Diphosphate + AMP (R05578, EC 6.1.1.17). Catalysed by glutamyl-tRNA synthetase: gltX (DR92_1535), gltX (DR92_1592).
  (S)-4-Amino-5-oxopentanoate <=> 5-Aminolevulinate. 5-Aminolevulinate <=> (S)-4-Amino-5-oxopentanoate (R02272, EC 5.4.3.8). Catalysed by glutamate-1-semialdehyde 2,1-aminomutase: DR92_3102.
  5-Aminolevulinate <=> Porphobilinogen. 2 5-Aminolevulinate <=> Porphobilinogen + 2 H2O (R00036, EC 4.2.1.24). Catalysed by porphobilinogen synthase: hemB (DR92_1991).
  Porphobilinogen <=> Hydroxymethylbilane. 4 Porphobilinogen + H2O <=> Hydroxymethylbilane + 4 Ammonia (R00084, EC 2.5.1.61). Catalysed by hydroxymethylbilane synthase: hemC (DR92_517).
  Hydroxymethylbilane <=> Uroporphyrinogen III. Hydroxymethylbilane <=> Uroporphyrinogen III + H2O (R03165, EC 4.2.1.75). Catalysed by uroporphyrinogen-III synthase: DR92_518.
  Uroporphyrinogen III <=> Precorrin 2. 2 S-Adenosyl-L-methionine + Uroporphyrinogen III <=> 2 S-Adenosyl-L-homocysteine + Precorrin 2 (R03194, EC 2.1.1.107). Catalysed by uroporphyrin-III C-methyltransferase / precorrin-2 dehydrogenase / sirohydrochlorin ferrochelatase: cobA (DR92_59); uroporphyrin-III C-methyltransferase: cobA (DR92_1376).
  Precorrin 2 <=> Sirohydrochlorin. Precorrin 2 + NAD+ <=> Sirohydrochlorin + NADH + H+ (R03947, EC 1.3.1.76). Catalysed by uroporphyrin-III C-methyltransferase / precorrin-2 dehydrogenase / sirohydrochlorin ferrochelatase: cobA.
  Isocitrate <=> Glyoxylate. Isocitrate <=> Succinate + Glyoxylate (R00479, EC 4.1.3.1). Catalysed by isocitrate/methylisocitrate lyase: aceA (DR92_4328).
  3-Phospho-D-glycerate <=> 3-Phosphonooxypyruvate. 3-Phospho-D-glycerate + NAD+ <=> 3-Phosphonooxypyruvate + NADH + H+ (R01513, EC 1.1.1.95). Catalysed by D-3-phosphoglycerate dehydrogenase / 2-oxoglutarate reductase: DR92_3399, serA (DR92_782).
  Glycerone phosphate <=> Methylglyoxal. Glycerone phosphate <=> Methylglyoxal + Orthophosphate (R01016, EC 4.2.3.3). Catalysed by methylglyoxal synthase: mgsA (DR92_897).
